blankName (saracardoso/Metabolic_Models): Drug metabolism (part 3 of 4)
Organism: Homo sapiens
572 reactions and 55 genes.

reaction | equation | compartment | EC | gene rule | PMID
MAR12403: glucuronidation of 4-OH-midazolam in enterocytes | UDP-glucuronate + 4-OH-midazolam → H+ + UDP + 4-OH-midazolam-glucuronide | endoplasmic reticulum | - | UGT2B4 or UGT2B7 or UGT1A4 | 8689807, 3196361, 8185679, 18256203, 17998299 Closed in the default model.
MAR12906: 4HMDGLUCitr | 4-OH-midazolam-glucuronide [endoplasmic reticulum] → 4-OH-midazolam-glucuronide [cytosol] | several | - | - | - Closed in the default model.
MAR12404: oxidation of midazolam to 4-OH-midazolam in hepatocytes | H+ + NADPH + O2 + Midazolam → H2O + NADP+ + 4-OH-midazolam | endoplasmic reticulum | 1.14.13.-, 1.14.14.1 | CYP3A5 or CYP3A4 | 8689807, 3196361, 8185679, 18256203, 17635335 Closed in the default model.
MAR12907: 4OHMDZitr | 4-OH-midazolam [endoplasmic reticulum] → 4-OH-midazolam [cytosol] | several | - | - | - Closed in the default model.
MAR12405: efflux of 4-OH-midazolam into hepatic vein | 4-OH-midazolam [cytosol] → 4-OH-midazolam [extracellular] | several | - | - | 18256203, 7199324 Closed in the default model.
MAR12406: oxidation of triol metabolite to 3-keto-5,6,-dihydroxy-pravastatin in hepatocytes | H+ + NADPH + O2 + triol metabolite of pravastatin → 2 H2O + NADP+ + 3-keto-5,6,-dihydroxy-pravastatin | endoplasmic reticulum | 1.14.13.- | CYP3A4 | 9929499, 1680649, 9804052, 11192474 Closed in the default model.
MAR12908: 56DHPVSitr | 3-keto-5,6,-dihydroxy-pravastatin [endoplasmic reticulum] → 3-keto-5,6,-dihydroxy-pravastatin [cytosol] | several | - | - | - Closed in the default model.
MAR12407: efflux of 3-keto-5,6,-dihydroxy-pravastatin into bile | ATP [cytosol] + H2O [cytosol] + 3-keto-5,6,-dihydroxy-pravastatin [cytosol] → ADP [cytosol] + H+ [cytosol] + Pi [cytosol] + 3-keto-5,6,-dihydroxy-pravastatin [extracellular] | several | - | ABCC2 or ABCB11 or ABCG2 | 16714062, 17177112 Closed in the default model.
MAR12408: exit of 3-keto-5,6,-dihydroxy-pravastatin into hepatic vein | 3-keto-5,6,-dihydroxy-pravastatin [cytosol] → 3-keto-5,6,-dihydroxy-pravastatin [extracellular] | several | - | - | 1680649, 11192473, 9804052, 16714062, 18563955 Closed in the default model.
MAR12412: glucuronidation of 5-hydroxy-fluvastatin | UDP-glucuronate + 5-hydroxy-fluvastatin → H+ + UDP + 5-hydroxy-fluvastatin-glucuronide | endoplasmic reticulum | - | - | 8104114 Closed in the default model.
MAR12414: oxidation of fluvastatin to 5-hydroxy-fluvastatin in hepatocytes | H+ + NADPH + O2 + fluvastatin → H2O + NADP+ + 5-hydroxy-fluvastatin | endoplasmic reticulum | 1.14.13.-, 1.14.14.1 | CYP2D6 or CYP2C9 or CYP2C8 or CYP3A4 | 10064574, 11368292, 8104114, 9804052 Closed in the default model.
MAR12444: glucuronidation of 6-hydroxy-fluvastatin | UDP-glucuronate + 5-hydroxy-fluvastatin → H+ + UDP + 6-hydroxy-fluvastatin-glucuronide | endoplasmic reticulum | - | - | 8104114 Closed in the default model.
MAR12910: 5OHFVSitr | 5-hydroxy-fluvastatin [endoplasmic reticulum] → 5-hydroxy-fluvastatin [cytosol] | several | - | - | - Closed in the default model.
MAR12415: efflux of 5-hydroxy-fluvastatin into bile for excretion into faeces | ATP [cytosol] + H2O [cytosol] + 5-hydroxy-fluvastatin [cytosol] → ADP [cytosol] + H+ [cytosol] + Pi [cytosol] + 5-hydroxy-fluvastatin [extracellular] | several | - | - | - Closed in the default model.
MAR12416: excretion of 6-alpha-OH-gliclazide into bile | ATP [cytosol] + H2O [cytosol] + 6-alpha-OH-gliclazide [cytosol] → ADP [cytosol] + H+ [cytosol] + Pi [cytosol] + 6-alpha-OH-gliclazide [extracellular] | several | - | - | 1794262 Closed in the default model.
MAR12417: oxidation of gliclazide to 6-alpha-OH-gliclazide in hepatocytes | H+ + NADPH + O2 + Gliclazide → H2O + NADP+ + 6-alpha-OH-gliclazide | endoplasmic reticulum | - | - | 18204476, 1794262, 17517049, 8825191, 3984386 Closed in the default model.
MAR12912: 6AHGLZitr | 6-alpha-OH-gliclazide [endoplasmic reticulum] → 6-alpha-OH-gliclazide [cytosol] | several | - | - | - Closed in the default model.
MAR12418: excretion of 6-alpha-OH-gliclazide into hepatic vein | 6-alpha-OH-gliclazide [cytosol] → 6-alpha-OH-gliclazide [extracellular] | several | - | - | 8825191 Closed in the default model.
MAR12419: excretion of 6-beta-OH-gliclazide into bile | ATP [cytosol] + H2O [cytosol] + 6-beta-OH-gliclazide [cytosol] → ADP [cytosol] + H+ [cytosol] + Pi [cytosol] + 6-beta-OH-gliclazide [extracellular] | several | - | - | 1794262 Closed in the default model.
MAR12420: excretion of 6-beta-OH-gliclazide-glucuronide into bile | ATP [cytosol] + H2O [cytosol] + 6-beta-OH-gliclazide-glucuronide [cytosol] → ADP [cytosol] + H+ [cytosol] + Pi [cytosol] + 6-beta-OH-gliclazide-glucuronide [extracellular] | several | - | - | 1794262 Closed in the default model.
MAR12421: glucuronidation of 6-beta-OH-gliclazide-glucuronide in hepatocytes | UDP-glucuronate + 6-beta-OH-gliclazide → H+ + UDP + 6-beta-OH-gliclazide-glucuronide | endoplasmic reticulum | - | - | 3984386 Closed in the default model.
MAR12913: 6BHGLZGLCitr | 6-beta-OH-gliclazide-glucuronide [endoplasmic reticulum] → 6-beta-OH-gliclazide-glucuronide [cytosol] | several | - | - | - Closed in the default model.
MAR12422: excretion of 6-beta-OH-gliclazide-glucuronide into hepatic vein | 6-beta-OH-gliclazide-glucuronide [cytosol] → 6-beta-OH-gliclazide-glucuronide [extracellular] | several | - | - | 8825191 Closed in the default model.
MAR12423: oxidation of gliclazide to 6-beta-OH-gliclazide in hepatocytes | H+ + NADPH + O2 + Gliclazide → H2O + NADP+ + 6-beta-OH-gliclazide | endoplasmic reticulum | 1.14.13.-, 1.14.14.1 | CYP2D6 or CYP2C9 or CYP2C8 or CYP2C19 | 18204476, 1794262, 17517049, 8825191, 3984386 Closed in the default model.
MAR13013: 6BHGLZitr | 6-beta-OH-gliclazide [endoplasmic reticulum] → 6-beta-OH-gliclazide [cytosol] | several | - | - | - Closed in the default model.
MAR12424: excretion of 6-beta-OH-gliclazide into hepatic vein | 6-beta-OH-gliclazide [cytosol] → 6-beta-OH-gliclazide [extracellular] | several | - | - | 8825191 Closed in the default model.
MAR12427: oxidation of 6-exomethylene simvastatin to 6-beta-hydroxy carboxy simvastatin lactone form | NADPH + 2 O2 + 6'-exomethylene-simvastatin-lactone form → H2O2 + NADP+ + 6'-beta-carboxy-simvastatin-lactone form | endoplasmic reticulum | 1.14.13.-, 1.14.14.1 | CYP2D6 or CYP3A5 or CYP2C8 or CYP3A4 | 9321523, 9804052, 1976071, 1971563, 15998357, 9217719, 16388406 Closed in the default model.
MAR12428: efflux of 6-epipravastatin into bile | ATP [cytosol] + H2O [cytosol] + 6-epipravastatin [cytosol] → ADP [cytosol] + H+ [cytosol] + Pi [cytosol] + 6-epipravastatin [extracellular] | several | - | ABCC2 or ABCB11 or ABCG2 | 16714062, 17177112 Closed in the default model.
MAR12431: uptake of 6-epi-pravastatin by hepatocytes | HCO3- [cytosol] + 6-epipravastatin [extracellular] → HCO3- [extracellular] + 6-epipravastatin [cytosol] | several | - | SLCO1B1 or SLCO2B1 | 17177112 Closed in the default model.
MAR12429: 6-epi-pravastatin exit into portal blood | 6-epipravastatin [cytosol] → 6-epipravastatin [extracellular] | several | - | - | 11192473 Closed in the default model.
MAR12430: isomerization of pravastatin to 6-epi-pravastatin in hepatocytes | pravastatin → 6-epipravastatin | cytosol | - | - | 9929499, 1680649, 11192473, 9804052 Closed in the default model.
MAR12436: oxidation of 6-exomethylene simvastatin to 6-beta-hydroxy methyl simvastatin | H+ + H2O + NADPH + O2 + 6'-exomethylene-simvastatin-lactone form → H2O2 + NADP+ + 6'-beta-hydroxy-methyl-simvastatin-lactone form | endoplasmic reticulum | 1.14.13.-, 1.14.14.1 | CYP2D6 or CYP3A5 or CYP2C8 or CYP3A4 | 9321523, 9804052, 1976071, 1971563, 15998357, 9217719, 16388406 Closed in the default model.
MAR12437: conversion of 6-beta-hydroxy simvastatin lactone to acid form | H2O + 6'-beta-hydroxy simvastatin lactone → H+ + 6'-beta-hydroxy simvastatin acid | cytosol | 3.1.1.2 | PON3 | 1976071, 9321523 Closed in the default model.
MAR12438: efflux of 6-beta-hydroxy simvastatin acid into bile | ATP [cytosol] + H2O [cytosol] + 6'-beta-hydroxy simvastatin acid [cytosol] → ADP [cytosol] + H+ [cytosol] + Pi [cytosol] + 6'-beta-hydroxy simvastatin acid [extracellular] | several | - | - | - Closed in the default model.
MAR12439: oxidation of simvastatin to 6-beta-hydroxy simvastatin | H+ + NADPH + O2 + simvastatin lactone form → H2O + NADP+ + 6'-beta-hydroxy simvastatin lactone | endoplasmic reticulum | 1.14.13.-, 1.14.14.1 | CYP2D6 or CYP3A5 or CYP2C8 or CYP3A4 | 9321523, 9804052, 1976071, 1971563, 15998357, 9217719, 16388406 Closed in the default model.
MAR12918: 6HSMVitr | 6'-beta-hydroxy simvastatin lactone [endoplasmic reticulum] → 6'-beta-hydroxy simvastatin lactone [cytosol] | several | - | - | - Closed in the default model.
MAR12443: oxidation of simvastatin to 6-exomethylene lactone form | H+ + NADPH + O2 + simvastatin lactone form → 2 H2O + NADP+ + 6'-exomethylene-simvastatin-lactone form | endoplasmic reticulum | 1.14.13.-, 1.14.14.1 | CYP2D6 or CYP3A5 or CYP2C8 or CYP3A4 | 9321523, 9804052, 1976071, 1971563, 15998357, 9217719, 16388406 Closed in the default model.
MAR12446: oxidation of fluvastatin to 6-hydroxy-fluvastatin in hepatocytes | H+ + NADPH + O2 + fluvastatin → H2O + NADP+ + 6-hydroxy-fluvastatin | endoplasmic reticulum | 1.14.13.- | CYP2C9 | 10064574, 11368292, 8104114, 9804052 Closed in the default model.
MAR12448: excretion of 7-alpha-OH-gliclazide into bile | ATP [cytosol] + H2O [cytosol] + 7-alpha-OH-gliclazide [cytosol] → ADP [cytosol] + H+ [cytosol] + Pi [cytosol] + 7-alpha-OH-gliclazide [extracellular] | several | - | - | 1794262 Closed in the default model.
MAR12449: oxidation of gliclazide to 7-alpha-OH-gliclazide in hepatocytes | H+ + NADPH + O2 + Gliclazide → H2O + NADP+ + 7-alpha-OH-gliclazide | endoplasmic reticulum | - | - | 18204476, 1794262, 17517049, 8825191, 3984386 Closed in the default model.
MAR12923: 7AHGLZitr | 7-alpha-OH-gliclazide [endoplasmic reticulum] → 7-alpha-OH-gliclazide [cytosol] | several | - | - | - Closed in the default model.
MAR12450: excretion of 7-alpha-OH-gliclazide into hepatic vein | 7-alpha-OH-gliclazide [cytosol] → 7-alpha-OH-gliclazide [extracellular] | several | - | - | 8825191 Closed in the default model.
MAR12451: excretion of 7-beta-OH-gliclazide into bile | ATP [cytosol] + H2O [cytosol] + 7-beta-OH-gliclazide [cytosol] → ADP [cytosol] + H+ [cytosol] + Pi [cytosol] + 7-beta-OH-gliclazide [extracellular] | several | - | - | 1794262 Closed in the default model.
MAR12452: excretion of 7-beta-OH-gliclazide-glucuronide into bile | ATP [cytosol] + H2O [cytosol] + 7-beta-OH-gliclazide-glucuronide [cytosol] → ADP [cytosol] + H+ [cytosol] + Pi [cytosol] + 7-beta-OH-gliclazide-glucuronide [extracellular] | several | - | - | 1794262 Closed in the default model.
MAR12453: glucuronidation of 7-beta-OH-gliclazide-glucuronide in hepatocytes | UDP-glucuronate + 7-beta-OH-gliclazide → H+ + UDP + 7-beta-OH-gliclazide-glucuronide | endoplasmic reticulum | - | - | 3984386 Closed in the default model.
MAR12924: 7BHGLZGLCitr | 7-beta-OH-gliclazide-glucuronide [endoplasmic reticulum] → 7-beta-OH-gliclazide-glucuronide [cytosol] | several | - | - | - Closed in the default model.
MAR12454: excretion of 7-beta-OH-gliclazide-glucuronide into hepatic vein | 7-beta-OH-gliclazide-glucuronide [cytosol] → 7-beta-OH-gliclazide-glucuronide [extracellular] | several | - | - | 8825191 Closed in the default model.
MAR12455: oxidation of gliclazide to 7-beta-OH-gliclazide in hepatocytes | H+ + NADPH + O2 + Gliclazide → H2O + NADP+ + 7-beta-OH-gliclazide | endoplasmic reticulum | 1.14.13.-, 1.14.14.1 | CYP2C9 or CYP2C8 or CYP2C19 | 18204476, 1794262, 17517049, 8825191, 3984386 Closed in the default model.
MAR13014: 7BHGLZitr | 7-beta-OH-gliclazide [endoplasmic reticulum] → 7-beta-OH-gliclazide [cytosol] | several | - | - | - Closed in the default model.
MAR12456: excretion of 7-beta-OH-gliclazide into hepatic vein | 7-beta-OH-gliclazide [cytosol] → 7-beta-OH-gliclazide [extracellular] | several | - | - | 8825191 Closed in the default model.
MAR12461: efflux of acetaminophen by P-gp from the enterocytes into lumen | ATP [cytosol] + H2O [cytosol] + acetaminophen/paracetamol [cytosol] → ADP [cytosol] + H+ [cytosol] + Pi [cytosol] + acetaminophen/paracetamol [extracellular] | several | 3.6.3.44 | ABCB1 | 16930294, 20955690 Closed in the default model.
MAR12469: uptake of acetaminophen by enterocytes | acetaminophen/paracetamol [extracellular] ⇌ acetaminophen/paracetamol [cytosol] | several | - | - | 8165189, 34689
MAR12926: ACMPitr | acetaminophen/paracetamol [cytosol] → acetaminophen/paracetamol [endoplasmic reticulum] | several | - | - | - Closed in the default model.
MAR12462: glucuronidation of acetaminophen in hepatocytes | UDP-glucuronate + acetaminophen/paracetamol → H+ + UDP + Acetaminophen glucuronide | endoplasmic reticulum | 2.4.1.17 | UGT1A6 or UGT1A9 or UGT1A1 | 11714888, 11215692 Closed in the default model.
MAR12927: ACMPGLUitr | Acetaminophen glucuronide [endoplasmic reticulum] → Acetaminophen glucuronide [cytosol] | several | - | - | - Closed in the default model.
MAR12466: efflux of acetaminophen-glucuronide-conjugate from enterocytes into portal blood | ATP [cytosol] + H2O [cytosol] + Acetaminophen glucuronide [cytosol] → ADP [cytosol] + H+ [cytosol] + Pi [cytosol] + Acetaminophen glucuronide [extracellular] | several | - | ABCC3 | - Closed in the default model.
MAR12467: uptake of acetaminophen-glucuronide-conjugate by the hepatocytes | ATP [cytosol] + H2O [cytosol] + Acetaminophen glucuronide [extracellular] → ADP [cytosol] + H+ [cytosol] + Pi [cytosol] + Acetaminophen glucuronide [cytosol] | several | - | ABCC3 | - Closed in the default model.
MAR13001: NAPQIhr | H+ + NADPH + O2 + acetaminophen/paracetamol → 2 H2O + NADP+ + NAPQI | endoplasmic reticulum | - | - | - Closed in the default model.
MAR12996: TMACMPhr | 5 H+ + 6 NADPH + O2 + SAM + NAPQI + PAPS → 5 H2O + 6 NADP+ + SAH + thiomethyl-conjugate-acetaminophen + PAP | endoplasmic reticulum | - | - | - Closed in the default model.
MAR13006: PAPitr | PAP [endoplasmic reticulum] → PAP [cytosol] | several | - | - | - Closed in the default model.
MAR12732: glucuronidation of thiomethyl-acetaminophen conjugate in hepatocytes | UDP-glucuronate + thiomethyl-conjugate-acetaminophen → H+ + UDP + glucuronide-thiomethyl-acetaminophen conjugate | endoplasmic reticulum | - | - | 1026559 Closed in the default model.
MAR12856: formation of thiomethyl-sulphoxide-conjugate of acetaminophen in hepatocytes | H+ + NADPH + O2 + thiomethyl-conjugate-acetaminophen → H2O + NADP+ + thiomethyl-sulphoxide-conjugate-acetaminophen | endoplasmic reticulum | - | - | 11215692 Closed in the default model.
MAR12873: glucuronidation of thiomethyl-sulphoxide-conjugate of acetaminophen in hepatocytes | UDP-glucuronate + thiomethyl-sulphoxide-conjugate-acetaminophen → H+ + UDP + thiomethyl-sulphoxide-acetaminophen-glucuronide | endoplasmic reticulum | - | - | 1026559 Closed in the default model.
MAR12983: THSACMPitr | thiomethyl-sulphoxide-conjugate-acetaminophen [endoplasmic reticulum] → thiomethyl-sulphoxide-conjugate-acetaminophen [cytosol] | several | - | - | - Closed in the default model.
MAR12985: TMACMPitr | thiomethyl-conjugate-acetaminophen [endoplasmic reticulum] → thiomethyl-conjugate-acetaminophen [cytosol] | several | - | - | - Closed in the default model.
MAR12470: uptake of acetaminophen by the hepatocytes | ATP [cytosol] + H2O [cytosol] + acetaminophen/paracetamol [extracellular] → ADP [cytosol] + H+ [cytosol] + Pi [cytosol] + acetaminophen/paracetamol [cytosol] | several | - | ABCC3 | - Closed in the default model.
MAR12463: uptake of acetaminophen-glutathione-conjugate into the enterocytes | acetaminophen-glutathione-conjugate [extracellular] → acetaminophen-glutathione-conjugate [cytosol] | several | - | - | 533560 Closed in the default model.
MAR12464: efflux of acetaminophen-glutathione-conjugate from enterocytes into portal blood | ATP [cytosol] + H2O [cytosol] + acetaminophen-glutathione-conjugate [cytosol] → ADP [cytosol] + H+ [cytosol] + Pi [cytosol] + acetaminophen-glutathione-conjugate [extracellular] | several | - | ABCC3 | - Closed in the default model.
MAR12465: uptake of acetaminophen-glutathione-conjugate by the hepatocytes | ATP [cytosol] + H2O [cytosol] + acetaminophen-glutathione-conjugate [extracellular] → ADP [cytosol] + H+ [cytosol] + Pi [cytosol] + acetaminophen-glutathione-conjugate [cytosol] | several | - | ABCC3 | - Closed in the default model.
MAR13000: ACMPGLUTitr | acetaminophen-glutathione-conjugate [cytosol] → acetaminophen-glutathione-conjugate [endoplasmic reticulum] | several | - | - | - Closed in the default model.
MAR12993: ACMPGLUTTRsc | acetaminophen-glutathione-conjugate → glutamate + cysteine-conjugate-acetaminophen + glycine | endoplasmic reticulum | - | - | - Closed in the default model.
MAR13004: GLYitr | glycine [endoplasmic reticulum] → glycine [cytosol] | several | - | - | - Closed in the default model.
MAR12998: CYSACMPitr | cysteine-conjugate-acetaminophen [endoplasmic reticulum] → cysteine-conjugate-acetaminophen [cytosol] | several | - | - | - Closed in the default model.
MAR12559: acetylation of cysteine-conjugate-acetaminophen in hepatocytes | acetyl-CoA + cysteine-conjugate-acetaminophen → CoA + H+ + acetaminophen-mercapturate-conjugate/N-acetyl-cysteine-acetaminophen | cytosol | - | - | 11215692 Closed in the default model.
MAR12787: efflux of acetaminophen-mercapturate-conjugate from enterocytes into portal blood | ATP [cytosol] + H2O [cytosol] + acetaminophen-mercapturate-conjugate/N-acetyl-cysteine-acetaminophen [cytosol] → ADP [cytosol] + H+ [cytosol] + Pi [cytosol] + acetaminophen-mercapturate-conjugate/N-acetyl-cysteine-acetaminophen [extracellular] | several | - | ABCC3 | - Closed in the default model.
MAR12788: uptake of acetaminophen-mercapturate-conjugate by the hepatocytes | ATP [cytosol] + H2O [cytosol] + acetaminophen-mercapturate-conjugate/N-acetyl-cysteine-acetaminophen [extracellular] → ADP [cytosol] + H+ [cytosol] + Pi [cytosol] + acetaminophen-mercapturate-conjugate/N-acetyl-cysteine-acetaminophen [cytosol] | several | - | ABCC3 | - Closed in the default model.
MAR12560: efflux of cysteine-conjugate-acetaminophen into hepatic vein | ATP [cytosol] + H2O [cytosol] + cysteine-conjugate-acetaminophen [cytosol] → ADP [cytosol] + H+ [cytosol] + Pi [cytosol] + cysteine-conjugate-acetaminophen [extracellular] | several | - | - | 1026559, 11215692 Closed in the default model.
MAR12474: alternative pathway for formation of AM19 from AM1 in hepatocytes | H+ + NADPH + O2 + AM1 (cyclosporine) → H2O + NADP+ + AM19 (cyclosporine) | endoplasmic reticulum | 1.14.13.-, 1.14.14.1 | CYP3A5 or CYP3A4 | 8595701 Closed in the default model.
MAR12928: AM19CSitr | AM19 (cyclosporine) [endoplasmic reticulum] → AM19 (cyclosporine) [cytosol] | several | - | - | - Closed in the default model.
MAR12476: efflux of AM19-cyclosporine into bile | ATP [cytosol] + H2O [cytosol] + AM19 (cyclosporine) [cytosol] → ADP [cytosol] + H+ [cytosol] + Pi [cytosol] + AM19 (cyclosporine) [extracellular] | several | - | - | 8361996, 8595701, 3276417, 1788988 Closed in the default model.
MAR12524: efflux of AM19-cyclosporine into hepatic vein | AM19 (cyclosporine) [cytosol] → AM19 (cyclosporine) [extracellular] | several | - | - | 8361996, 8595701, 3276417, 1788988 Closed in the default model.
MAR12475: oxidation of AM9 to AM19 (cyclosporine) in hepatocytes | H+ + NADPH + O2 + AM9 (cyclosporine) → H2O + NADP+ + AM19 (cyclosporine) | endoplasmic reticulum | - | - | 8361996, 2568911, 10503812 Closed in the default model.
MAR12477: demethylation of AM1A to AM1A4N in hepatocytes | H+ + SAH + AM1A (cyclosporine) → SAM + AM1A4N (cyclosporine) | cytosol | - | - | 8361996, 2568911, 10503812 Closed in the default model.
MAR12478: efflux of AM1A4N-cyclosporine into bile | ATP [cytosol] + H2O [cytosol] + AM1A4N (cyclosporine) [cytosol] → ADP [cytosol] + H+ [cytosol] + Pi [cytosol] + AM1A4N (cyclosporine) [extracellular] | several | - | - | 1788988, 8361996, 8595701, 3276417 Closed in the default model.
MAR12479: oxidation of AM1c to AM1Ac in hepatocytes (alternative mechanism) | O2 + AM1c (cyclosporine) → H+ + H2O + AM1Ac (cyclosporine) | endoplasmic reticulum | - | - | 8595701, 8361996 Closed in the default model.
MAR12481: formation of AM1A-cyclosporine in hepatocytes | NADPH + O2 + AM1AL (cyclosporine) → H2O + NADP+ + AM1A (cyclosporine) | endoplasmic reticulum | - | - | 8361996, 2568911, 10503812 Closed in the default model.
MAR12930: AM1ACSitr | AM1A (cyclosporine) [endoplasmic reticulum] → AM1A (cyclosporine) [cytosol] | several | - | - | - Closed in the default model.
MAR12482: efflux of AM1A-cyclosporine into bile | ATP [cytosol] + H2O [cytosol] + AM1A (cyclosporine) [cytosol] → ADP [cytosol] + H+ [cytosol] + Pi [cytosol] + AM1A (cyclosporine) [extracellular] | several | - | - | 8361996, 8595701, 3276417, 1788988 Closed in the default model.
MAR12483: efflux of AM1A (cyclosporine) into portal blood | AM1A (cyclosporine) [cytosol] → AM1A (cyclosporine) [extracellular] | several | - | - | 8849485, 1389941, 8361996, 8595701 Closed in the default model.
MAR12484: formation of AM1AL-cyclosporine in hepatocytes | NADP+ + AM1 (cyclosporine) → H+ + NADPH + AM1AL (cyclosporine) | cytosol | - | - | 8361996, 2568911, 10503812 Closed in the default model.
MAR12485: efflux of AM1AL-cyclosporine into bile | ATP [cytosol] + H2O [cytosol] + AM1AL (cyclosporine) [cytosol] → ADP [cytosol] + H+ [cytosol] + Pi [cytosol] + AM1AL (cyclosporine) [extracellular] | several | - | - | 1788988, 8361996, 8595701, 3276417 Closed in the default model.
MAR12486: efflux of AM1AL (cyclosporine) into portal blood | AM1AL (cyclosporine) [cytosol] → AM1AL (cyclosporine) [extracellular] | several | - | - | 8849485, 1389941, 8361996, 8595701 Closed in the default model.
MAR12931: AM1ALCSitr | AM1AL (cyclosporine) [cytosol] → AM1AL (cyclosporine) [endoplasmic reticulum] | several | - | - | - Closed in the default model.
MAR12487: demethylation of AM1c9 to AM1c4N9 in hepatocytes (alternative mechanism) | H+ + SAH + AM1c9 (cyclosporine) → SAM + AM1c4N9 (cyclosporine) | cytosol | - | - | 8595701, 8361996 Closed in the default model.
MAR12488: efflux of AM1c4N9-cyclosporine into bile | ATP [cytosol] + H2O [cytosol] + AM1c4N9 (cyclosporine) [cytosol] → ADP [cytosol] + H+ [cytosol] + Pi [cytosol] + AM1c4N9 (cyclosporine) [extracellular] | several | - | - | 1788988, 8361996, 8595701, 3276417 Closed in the default model.
MAR12489: oxidation of AM1c to AM1c9 in hepatocytes (alternative mechanism) | H+ + NADPH + O2 + AM1c (cyclosporine) → H2O + NADP+ + AM1c9 (cyclosporine) | endoplasmic reticulum | - | - | 8595701, 8361996 Closed in the default model.
MAR12932: AM1C9CSitr | AM1c9 (cyclosporine) [endoplasmic reticulum] → AM1c9 (cyclosporine) [cytosol] | several | - | - | - Closed in the default model.
MAR12490: efflux of AM1c9-cyclosporine into bile | ATP [cytosol] + H2O [cytosol] + AM1c9 (cyclosporine) [cytosol] → ADP [cytosol] + H+ [cytosol] + Pi [cytosol] + AM1c9 (cyclosporine) [extracellular] | several | - | - | 8361996, 8595701, 3276417, 1788988 Closed in the default model.
MAR12491: efflux of AM1c9-cyclosporine into hepatic vein | AM1c9 (cyclosporine) [cytosol] → AM1c9 (cyclosporine) [extracellular] | several | - | - | 8361996, 8595701, 3276417, 1788988 Closed in the default model.
MAR12492: oxidation of cyclosporine to AM1c in hepatocytes | H+ + NADPH + O2 + cyclosporine → H2O + NADP+ + AM1c (cyclosporine) | endoplasmic reticulum | - | - | 8361996, 2568911, 10503812 Closed in the default model.
MAR12495: glucuronidation of AM1c in hepatocytes | UDP-glucuronate + AM1c (cyclosporine) → H+ + UDP + AM1c-glucuronide (cyclosporine) | endoplasmic reticulum | - | - | 8361996 Closed in the default model.
MAR13015: AM1CCSitr | AM1c (cyclosporine) [endoplasmic reticulum] → AM1c (cyclosporine) [cytosol] | several | - | - | - Closed in the default model.
MAR12493: efflux of AM1c-cyclosporine into bile | ATP [cytosol] + H2O [cytosol] + AM1c (cyclosporine) [cytosol] → ADP [cytosol] + H+ [cytosol] + Pi [cytosol] + AM1c (cyclosporine) [extracellular] | several | - | - | 8361996, 8595701, 3276417, 1788988 Closed in the default model.
MAR12494: efflux of AM1c-cyclosporine into hepatic vein | AM1c (cyclosporine) [cytosol] → AM1c (cyclosporine) [extracellular] | several | - | - | 8361996, 8595701, 3276417, 1788988 Closed in the default model.
MAR12497: oxidation of cyclosporine to AM1 in hepatocytes | H+ + NADPH + O2 + cyclosporine → H2O + NADP+ + AM1 (cyclosporine) | endoplasmic reticulum | 1.14.13.-, 1.14.14.1 | CYP3A5 or CYP3A4 | 8361996, 2568911, 10503812 Closed in the default model.
MAR13024: AM1CSAitr | AM1 (cyclosporine) [endoplasmic reticulum] → AM1 (cyclosporine) [cytosol] | several | - | - | - Closed in the default model.
MAR12498: efflux of AM1 (cyclosporine) into portal blood | AM1 (cyclosporine) [cytosol] → AM1 (cyclosporine) [extracellular] | several | - | - | 8849485, 1389941, 8361996, 8595701 Closed in the default model.
MAR12525: efflux of AM1-cyclosporine into bile | ATP [cytosol] + H2O [cytosol] + AM1 (cyclosporine) [cytosol] → ADP [cytosol] + H+ [cytosol] + Pi [cytosol] + AM1 (cyclosporine) [extracellular] | several | - | - | 8361996, 8595701, 3276417, 1788988 Closed in the default model.
MAR12499: demethylation of AM9 to AM4N9 in hepatocytes | H+ + SAH + AM9 (cyclosporine) → SAM + AM4N9 (cyclosporine) | cytosol | - | - | 8361996, 2568911, 10503812 Closed in the default model.
MAR12501: efflux of AM4N9-cyclosporine into hepatic vein | AM4N9 (cyclosporine) [cytosol] → AM4N9 (cyclosporine) [extracellular] | several | - | - | 8361996, 8595701, 3276417, 1788988 Closed in the default model.
MAR12502: efflux of AM4N9-cyclosporine into bile | ATP [cytosol] + H2O [cytosol] + AM4N9 (cyclosporine) [cytosol] → ADP [cytosol] + H+ [cytosol] + Pi [cytosol] + AM4N9 (cyclosporine) [extracellular] | several | - | - | 8361996, 8595701, 3276417, 1788988 Closed in the default model.
MAR12500: oxidation of AM4N to AM4N9 in hepatocytes | H+ + NADPH + O2 + AM4N (cyclosporine) → H2O + NADP+ + AM4N9 (cyclosporine) | endoplasmic reticulum | - | - | 8361996, 2568911, 10503812 Closed in the default model.
MAR12934: AM4N9CSitr | AM4N9 (cyclosporine) [endoplasmic reticulum] → AM4N9 (cyclosporine) [cytosol] | several | - | - | - Closed in the default model.
MAR12503: demethylation of cyclosporine to AM4N in hepatocytes | H+ + SAH + cyclosporine → SAM + AM4N (cyclosporine) | cytosol | - | - | 8361996, 2568911, 10503812 Closed in the default model.
MAR12504: efflux of AM4N-cyclosporine into bile | ATP [cytosol] + H2O [cytosol] + AM4N (cyclosporine) [cytosol] → ADP [cytosol] + H+ [cytosol] + Pi [cytosol] + AM4N (cyclosporine) [extracellular] | several | - | - | 8361996, 8595701, 3276417, 1788988 Closed in the default model.
MAR12505: efflux of AM4N (cyclosporine) into portal blood | AM4N (cyclosporine) [cytosol] → AM4N (cyclosporine) [extracellular] | several | - | - | 8849485, 1389941, 8361996, 8595701 Closed in the default model.
MAR12935: AM4NCSitr | AM4N (cyclosporine) [cytosol] → AM4N (cyclosporine) [endoplasmic reticulum] | several | - | - | - Closed in the default model.
MAR12506: oxidation of cyclosporine to AM9 in hepatocytes | H+ + NADPH + O2 + cyclosporine → H2O + NADP+ + AM9 (cyclosporine) | endoplasmic reticulum | 1.14.13.-, 1.14.14.1 | CYP3A5 or CYP3A4 | 8361996, 2568911, 10503812 Closed in the default model.
MAR13025: AM9CSAitr | AM9 (cyclosporine) [endoplasmic reticulum] → AM9 (cyclosporine) [cytosol] | several | - | - | - Closed in the default model.
MAR12507: efflux of AM9-cyclosporine into bile | ATP [cytosol] + H2O [cytosol] + AM9 (cyclosporine) [cytosol] → ADP [cytosol] + H+ [cytosol] + Pi [cytosol] + AM9 (cyclosporine) [extracellular] | several | - | - | 8361996, 8595701, 3276417, 1788988 Closed in the default model.
MAR12508: efflux of AM9 (cyclosporine) into portal blood | AM9 (cyclosporine) [cytosol] → AM9 (cyclosporine) [extracellular] | several | - | - | 8849485, 1389941, 8361996, 8595701 Closed in the default model.
MAR12509: uptake of atorvastatin by enterocytes by MCT1 | H+ [extracellular] + atorvastatin-acid [extracellular] → H+ [cytosol] + atorvastatin-acid [cytosol] | several | - | SLC16A1 | 10751037, 14695265, 9639576 Closed in the default model.
MAR12514: efflux of atorvastatin acid by P-gp from the enterocytes into lumen | ATP [cytosol] + H2O [cytosol] + atorvastatin-acid [cytosol] → ADP [cytosol] + H+ [cytosol] + Pi [cytosol] + atorvastatin-acid [extracellular] | several | 3.6.3.44 | ABCB1 | 10751037, 15616150 Closed in the default model.
MAR12510: uptake of atorvastatin by enterocytes | HCO3- [cytosol] + atorvastatin-acid [extracellular] → HCO3- [extracellular] + atorvastatin-acid [cytosol] | several | - | SLCO2B1 | - Closed in the default model.
MAR12520: lactonization of atorvastatin in hepatocytes | ATP + atorvastatin-acid → AMP + PPi + atorvastatin-lactone | cytosol | - | - | 11038166, 14531725, 11950779 Closed in the default model.
MAR12511: conversion of lactone to acid form of atorvastatin in hepatocytes | H2O + atorvastatin-lactone → H+ + atorvastatin-acid | cytosol | 3.1.1.2 | PON3 | 11038166, 14531725, 11950779 Closed in the default model.
MAR13009: ATVACIDitr | atorvastatin-acid [cytosol] → atorvastatin-acid [endoplasmic reticulum] | several | - | - | - Closed in the default model.
MAR12515: glucuronidation of atorvastatin to atorvastatin acyl glucuronide (G2) in hepatocytes | UDP-glucuronate + atorvastatin-acid → UDP + atorvastatin-acyl-glucuronide / G2 | endoplasmic reticulum | 2.4.1.17 | UGT2B7 or UGT1A1 or UGT1A8 or UGT1A3 or UGT1A4 | 17470524 Closed in the default model.
MAR12519: spontaneous conversion of glucuronide (G2) to lactone form of atorvastatin | atorvastatin-acyl-glucuronide / G2 → glucuronate + atorvastatin-lactone | endoplasmic reticulum | - | - | 17470524 Closed in the default model.
MAR12517: glucuronidation of atorvastatin lactone to atorvastain lactone ether glucuronide (G3) in hepatocytes | UDP-glucuronate + atorvastatin-lactone → H+ + UDP + atorvastatin-lactone-ether-glucuronide / G3 | endoplasmic reticulum | 2.4.1.17 | UGT2B7 or UGT1A1 or UGT1A8 or UGT1A3 or UGT1A4 | 17470524 Closed in the default model.
MAR12521: spontaneous conversion of atorvastain lactone ether glucuronide (G3) to atorvastatin-lactone in hepatocytes | H2O + atorvastatin-lactone-ether-glucuronide / G3 → glucuronate + atorvastatin-lactone | endoplasmic reticulum | - | - | 17470524 Closed in the default model.
MAR12516: glucuronidation of atorvastatin to atorvastatin ether glucuronide (G1) in hepatocytes | 2 UDP-glucuronate + atorvastatin-acid → 2 H+ + 2 UDP + atorvastatin-ether-glucuronide -G1 | endoplasmic reticulum | 2.4.1.17 | UGT1A9 or UGT1A3 or UGT1A4 | 17470524 Closed in the default model.
MAR12512: spontaneous conversion of atorvastatin ether glucuronide (G1) to atorvastatin-acid | 2 H2O + atorvastatin-ether-glucuronide -G1 → 2 glucuronate + atorvastatin-acid | endoplasmic reticulum | - | - | 17470524 Closed in the default model.
MAR12523: efflux of atorvastatin lactone by P-gp from the enterocytes into lumen | ATP [cytosol] + H2O [cytosol] + atorvastatin-lactone [cytosol] → ADP [cytosol] + H+ [cytosol] + Pi [cytosol] + atorvastatin-lactone [extracellular] | several | 3.6.3.44 | ABCB1 | 15616150 Closed in the default model.
MAR12518: uptake of atorvastatin-lactone into hepatocytes | HCO3- [cytosol] + atorvastatin-lactone [extracellular] → HCO3- [extracellular] + atorvastatin-lactone [cytosol] | several | - | SLCO1B1 or SLCO2B1 | - Closed in the default model.
MAR13010: ATVLACitr | atorvastatin-lactone [cytosol] → atorvastatin-lactone [endoplasmic reticulum] | several | - | - | - Closed in the default model.
MAR12522: passive diffusion of atorvastatin lactone into hepatocytes | atorvastatin-lactone [extracellular] → atorvastatin-lactone [cytosol] | several | - | - | 21710988, 14531725 Closed in the default model.
MAR12513: passive diffusion of atorvastatin into enterocytes | atorvastatin-acid [extracellular] → atorvastatin-acid [cytosol] | several | - | - | 21710988, 14531725 Closed in the default model.
MAR12530: excretion of carboxy-gliclazide into bile | ATP [cytosol] + H2O [cytosol] + carboxy-gliclazide [cytosol] → ADP [cytosol] + H+ [cytosol] + Pi [cytosol] + carboxy-gliclazide [extracellular] | several | - | - | 1794262 Closed in the default model.
MAR12531: oxidation of methyl-hydroxy-gliclazide to carboxy-gliclazide in hepatocytes | O2 + Methyl-hydroxy-gliclazide → H+ + H2O + carboxy-gliclazide | endoplasmic reticulum | - | - | 18204476, 1794262, 17517049, 8825191, 3984386 Closed in the default model.
MAR12938: CRGLZitr | carboxy-gliclazide [endoplasmic reticulum] → carboxy-gliclazide [cytosol] | several | - | - | - Closed in the default model.
MAR12532: excretion of carboxy-gliclazide into hepatic vein | carboxy-gliclazide [cytosol] → carboxy-gliclazide [extracellular] | several | - | - | 8825191 Closed in the default model.
MAR12533: hydroxylation of cerivastatin-M1 to M24 in hepatocytes | H+ + NADPH + O2 + cerivastatin-M1 → H2O + NADP+ + cerivastatin-M24 | endoplasmic reticulum | 1.14.14.1, 1.14.13.- | CYP2C8 or CYP3A4 | 10976657, 12433802, 9172950, 10976657, 20739906, 9804052, 11129127 Closed in the default model.